Polyamine Metabolism in Campylobacter jejuni subsp. jejuni NCTC 11168 = ATCC 700819
Subsystem of Campylobacter_jejuni_subsp._jejuni_NCTC_11168_SEED_model (yw595/SEED), a genome-scale metabolic model of Campylobacter jejuni subsp. jejuni NCTC 11168 = ATCC 700819. It holds 3 reactions and 3 genes.

- L-Arginine + H+ -> CO2 + Agmatine in the cytosol. L-Arginine carboxy-lyase (EC 4.1.1.19), encoded by peg.703.
- H2O + Agmatine -> NH3 + N-Carbamoylputrescine in the cytosol. Agmatine iminohydrolase (EC 3.5.3.12), encoded by peg.879.
- H2O + 2 H+ + N-Carbamoylputrescine -> CO2 + NH3 + Putrescine in the cytosol. N-Carbamoylputrescine amidohydrolase (EC 3.5.1.53), encoded by peg.877.

Genes: peg.877, peg.703, peg.879